Cardiolipin Biosynthesis CL(a-13:0/a-25:0/i-22:0/a-15:0)[rac] (SMP0371617)

Organism: Homo sapiens
Category: Metabolite Pathway / Metabolic

Reactions among these elements
1. Dihydroxyacetone phosphate + NADH => Glycerol 3-phosphate + NAD; catalyst: Glycerol-3-phosphate dehydrogenase [NAD(+)], cytoplasmic (GPD1)
2. Anteisotridecanoyl-CoA + Glycerol 3-phosphate => Coenzyme A + LysoPA(a-13:0/0:0); catalyst: Glycerol-3-phosphate acyltransferase (GPAM)
3. LysoPA(a-13:0/0:0) + Anteisopentacosanoyl-CoA => PA(a-13:0/a-25:0) + Coenzyme A; catalyst: 1-Acyl-sn-glycerol-3-phosphate acyltransferase epsilon (AGPAT5)
4. Cytidine triphosphate + PA(a-13:0/a-25:0) => Pyrophosphate + CDP-DG(a-13:0/a-25:0); catalyst: Phosphatidate cytidylyltransferase 2 (CDS2)
5. CDP-DG(a-13:0/a-25:0) + Glycerol 3-phosphate => PGP(a-13:0/a-25:0) + Cytidine monophosphate; catalyst: CDP-diacylglycerol--glycerol-3-phosphate 3-phosphatidyltransferase, mitochondrial (PGS1)

Proteins
Glycerol-3-phosphate dehydrogenase [NAD(+)], cytoplasmic (GPD1, P21695); 1-Acyl-sn-glycerol-3-phosphate acyltransferase epsilon (AGPAT5, Q9NUQ2); Phosphatidate cytidylyltransferase 2 (CDS2, O95674); CDP-diacylglycerol--glycerol-3-phosphate 3-phosphatidyltransferase, mitochondrial (PGS1, Q32NB8); Phosphatidylglycerophosphatase and protein-tyrosine phosphatase 1 (PTPMT1, Q8WUK0); Cardiolipin synthase (CRLS1, Q9UJA2)

Metabolites
Anteisopentacosanoyl-CoA; Anteisotridecanoyl-CoA; CDP-DG(a-13:0/a-25:0); CDP-DG(i-22:0/a-15:0); Cytidine monophosphate; Cytidine triphosphate; Dihydroxyacetone phosphate; Glycerol 3-phosphate; LysoPA(a-13:0/0:0); NAD; NADH; PA(a-13:0/a-25:0); PG(16:0/16:0); PGP(a-13:0/a-25:0)

Description
Cardiolipin (CL) is an important component of the inner mitochondrial membrane where it constitutes about 20% of the total lipid composition. It is essential for the optimal function of numerous enzymes that are involved in mitochondrial energy metabolism (Wikipedia). Cardiolipin biosynthesis occurs mainly in the mitochondria, but there also exists an alternative synthesis route for CDP-diacylglycerol that takes place in the endoplasmic reticulum. This second route may supplement this pathway. All membrane-localized enzymes are coloured dark green in the image. First, dihydroxyacetone phosphate (or glycerone phosphate) from glycolysis is used by the cytosolic enzyme glycerol-3-phosphate dehydrogenase [NAD(+)] to synthesize sn-glycerol 3-phosphate. Second, the mitochondrial outer membrane enzyme glycerol-3-phosphate acyltransferase esterifies an acyl-group to the sn-1 position of sn-glycerol 3-phosphate to form 1-acyl-sn-glycerol 3-phosphate (lysophosphatidic acid or LPA). Third, the enzyme 1-acyl-sn-glycerol-3-phosphate acyltransferase converts LPA into phosphatidic acid (PA or 1,2-diacyl-sn-glycerol 3-phosphate) by esterifying an acyl-group to the sn-2 position of the glycerol backbone. PA is then transferred to the inner mitochondrial membrane to continue cardiolipin synthesis. Fourth, magnesium-dependent phosphatidate cytidylyltransferase catalyzes the conversion of PA into CDP-diacylglycerol. Fifth, CDP-diacylglycerol--glycerol-3-phosphate 3-phosphatidyltransferase synthesizes phosphatidylglycerophosphate (PGP). Sixth, phosphatidylglycerophosphatase and protein-tyrosine phosphatase dephosphorylates PGP to form phosphatidylglycerol (PG). Last, cardiolipin synthase catalyzes the synthesis of cardiolipin by transferring a phosphatidyl group from a second CDP-diacylglycerol to PG. It requires a divalent metal cation cofactor.

References
PMID 16678169, PMID 21173190, PMID 22409430, PMID 18238778, PMID 24549054, PMID 7772607, PMID 14702039, PMID 17974005